One subsystem of SRR9206150.asm1 (Gibbons-Lab/2021_microbiome_course_data), a genome-scale metabolic model of an organism or community that the file does not name: 6 reactions and 1 gene.
The model file names no subsystems; reactions are grouped by the subsystem or pathway that their identifiers have in BiGG, VMH, KEGG or MetaCyc, so a group may be only a fragment of its pathway.

reaction | equation | compartment | EC | gene rule | PMID
Betaine-aldehyde dehydrogenase | Betaine aldehyde + H2O + Nicotinamide adenine dinucleotide phosphate → Glycine betaine + 2 H+ + Nicotinamide adenine dinucleotide phosphate - reduced | cytosol | 1.2.1.8 | - | -
CHOLINE-SULFATASE-RXN | Choline sulfate + H2O → Choline + H+ + Sulfate | cytosol | 3.1.6.6 | k141_53_18 | -
Carnitine 3 dehydrogenase | L-Carnitine + Nicotinamide adenine dinucleotide → 3 dehydrocarnitine + H+ + Nicotinamide adenine dinucleotide - reduced | cytosol | - | - | -
3 oxoacid CoA transferase  Succinyl CoA dehydrocarnitine | 3 dehydrocarnitine + Succinyl-CoA → 3 dehydrocarnitine coenzyme A + Succinate | cytosol | - | - | -
Glycine betaine CoA C acetyltransferase | Coenzyme A + 3 dehydrocarnitine coenzyme A ⇌ Acetyl-CoA + Glycine betaine coenzyme A | cytosol | - | - | -
Glycine betaine CoA thioesterase | Glycine betaine coenzyme A + H2O → Coenzyme A + Glycine betaine + H+ | cytosol | - | - | -

Subsystem: Alternate Carbon and Nitrogen source, Amines and Polyamines Metabolism